beta-Alanine metabolism in [Clostridium] sp. CAG:138 (metagenomic species pangenome msp_0144)
Subsystem of Gut microbiome atlas model msp_0144, a genome-scale metabolic model of [Clostridium] sp. CAG:138 (metagenomic species pangenome msp_0144). It holds 3 reactions.
The model file names no subsystems; reactions are grouped by the subsystem or pathway that their identifiers have in BiGG, VMH, KEGG or MetaCyc, so a group may be only a fragment of its pathway.

- L-Aspartate + H+ => CO2 + beta-Alanine in the cytosol. L-Aspartate 1-carboxy-lyase (EC 4.1.1.11, 4.1.1.15), no gene assigned.
- ATP + L-Lysine + beta-Alanine => PPi + AMP + beta-Alanyl-L-lysine in the cytosol. L-Lysine:beta-alanine ligase (AMP-forming) (EC 6.3.2.11), no gene assigned.
- ATP + L-Arginine + beta-Alanine => PPi + AMP + beta-Alanyl-L-arginine in the cytosol. L-Arginine:beta-alanine ligase (AMP-forming) (EC 6.3.2.11), no gene assigned.